AGORA2 Staphylococcus aureus M0513: Pyrimidine synthesis
Organism: Staphylococcus aureus M0513
23 reactions and 14 genes.

1. Carbamoyl-Phosphate Synthase (Glutamine-Hydrolysing), EC 6.3.5.5
   2 ATP + L-glutamine + H2O + Bicarbonate => 2 ADP + Carbamoyl phosphate + L-glutamate + 2 H+ + phosphate  (cytosol)
   Genes: 1158534.3.552_1.peg or 1158534.3.553_4.peg

2. aspartate carbamoyltransferase, EC 2.1.3.2
   L-aspartate + Carbamoyl phosphate => N-Carbamoyl-L-aspartate + H+ + phosphate  (cytosol)
   Genes: 1158534.3.555_5.peg

3. Dihydroorotase, EC 3.5.2.3
   (S)-dihydroorotate + H2O <=> N-Carbamoyl-L-aspartate + H+  (cytosol)
   Genes: 1158534.3.554_6.peg

4. CTP Synthase (Glutamine), EC 6.3.4.2
   ATP + L-glutamine + H2O + UTP => ADP + CTP + L-glutamate + 2 H+ + phosphate  (cytosol)
   Genes: 1158534.3.2271_19.peg

5. dihydoorotic acid dehydrogenase (quinone8), EC 1.3.5.2
   (S)-dihydroorotate + Ubiquinone-8 => Orotate + Ubiquinol-8  (cytosol)
   Genes: 1158534.3.1815_12.peg

6. Orotidine-5-phosphate pyrophosphate phosphoribosyltransferase, EC 2.4.2.10
   Orotate + 5-Phospho-alpha-D-ribose 1-diphosphate => Orotidine 5-phosphate + Diphosphate  (cytosol)
   Genes: 1158534.3.550_13.peg

7. Orotidine-5-Phosphate Decarboxylase, EC 4.1.1.23
   H+ + Orotidine 5-phosphate => CO2 + UMP  (cytosol)
   Genes: 1158534.3.551_14.peg

8. dihydroorotic acid (menaquinone-8), EC 1.3.5.2
   (S)-dihydroorotate + Menaquinone 8 => Menaquinol 8 + Orotate  (cytosol)
   Genes: 1158534.3.1815_12.peg

9. Uridine Kinase (ATP:Uridine), EC 2.7.1.213, 2.7.1.48
   ATP + Uridine => ADP + H+ + UMP  (cytosol)
   Genes: UIG_RS04455

10. cytidine kinase (dCTP:Cytidine), EC 2.7.1.48
   Cytidine + dCTP => CMP + dCDP + H+  (cytosol)
   Genes: UIG_RS04455

11. cytidine kinase (dUTP:Cytidine), EC 2.7.1.48
   Cytidine + dUTP => CMP + dUDP + H+  (cytosol)
   Genes: UIG_RS04455

12. cytidine kinase (dATP:Cytidine), EC 2.7.1.48
   Cytidine + dATP => CMP + dADP + H+  (cytosol)
   Genes: UIG_RS04455

13. cytidine kinase (dGTP:Cytidine), EC 2.7.1.48
   Cytidine + dGTP => CMP + dGDP + H+  (cytosol)
   Genes: UIG_RS04455

14. cytidine kinase (dTTP:Cytidine), EC 2.7.1.48
   Cytidine + dTTP => CMP + dTDP + H+  (cytosol)
   Genes: UIG_RS04455

15. uridine kinase (GTP:Uridine), EC 2.7.1.48
   GTP + Uridine => GDP + H+ + UMP  (cytosol)
   Genes: UIG_RS04455

16. uridine kinase (ITP:Uridine), EC 2.7.1.48
   ITP(3-) + Uridine => H+ + IDP(3-) + UMP  (cytosol)
   Genes: UIG_RS04455

17. uridine kinase (UTP:Uridine), EC 2.7.1.48
   Uridine + UTP => H+ + UDP + UMP  (cytosol)
   Genes: UIG_RS04455

18. uridine kinase (dCTP:Uridine), EC 2.7.1.48
   dCTP + Uridine => dCDP + H+ + UMP  (cytosol)
   Genes: UIG_RS04455

19. uridine kinase (dUTP:Uridine), EC 2.7.1.48
   dUTP + Uridine => dUDP + H+ + UMP  (cytosol)
   Genes: UIG_RS04455

20. uridine kinase (dATP:Uridine), EC 2.7.1.48
   dATP + Uridine => dADP + H+ + UMP  (cytosol)
   Genes: UIG_RS04455

21. uridine kinase (dGTP:Uridine), EC 2.7.1.48
   dGTP + Uridine => dGDP + H+ + UMP  (cytosol)
   Genes: UIG_RS04455

22. uridine kinase (dTTP:Uridine), EC 2.7.1.48
   dTTP + Uridine => dTDP + H+ + UMP  (cytosol)
   Genes: UIG_RS04455

23. yUMP synthetase, EC 4.2.1.70
   alpha-D-Ribose 5-phosphate + uracil <=> H2O + Pseudouridine 5-phosphate  (cytosol)
   Genes: (UIG_RS14835 and UIG_RS06550) or (UIG_RS06915 and unknown gene and UIG_RS05035 and unknown genes and UIG_RS17325)

Genes: 1158534.3.555_5.peg, 1158534.3.552_1.peg, 1158534.3.553_4.peg, 1158534.3.2271_19.peg, 1158534.3.1815_12.peg, 1158534.3.554_6.peg, 1158534.3.551_14.peg, 1158534.3.550_13.peg, UIG_RS04455, UIG_RS14835, UIG_RS06550, UIG_RS06915, UIG_RS05035, UIG_RS17325